Primary bile acid biosynthesis in Clostridium baratii str. Sullivan
Subsystem of 1415775.6 (emmamglass/PATHGENN), a genome-scale metabolic model of Clostridium baratii str. Sullivan. It holds 4 reactions and 1 gene.
The model file names no subsystems; reactions are grouped by the subsystem or pathway that their identifiers have in BiGG, VMH, KEGG or MetaCyc, so a group may be only a fragment of its pathway.
Identifiers like ops:A8A54_06885 are KEGG genes, often of other species, which seem to stand in for this genome's matching genes.

1. Glycochenodeoxycholate amidohydrolase, EC 3.5.1.24
   Glycochenodeoxycholate + H2O <-> Chenodiol + Glycine  (cytosol)
   Genes: ops:A8A54_06885

2. Glycocholate amidohydrolase, EC 3.5.1.24
   Glycocholate + H2O <-> Cholate + Glycine  (cytosol)
   Genes: ops:A8A54_06885

3. Taurocholate amidohydrolase, EC 3.5.1.24
   Taurocholate + H2O <-> Taurine + Cholate  (cytosol)
   Genes: ops:A8A54_06885

4. chenodeoxycholoyltaurine amidohydrolase, EC 3.5.1.24, 3.5.1.74
   Taurochenodeoxycholate + H2O <-> Taurine + Chenodiol  (cytosol)
   Genes: ops:A8A54_06885